One subsystem of Lactobacillus equi DSM 15833 = JCM 10991 (Tjmoutinho/Lactobacillus), a genome-scale metabolic model of Ligilactobacillus equi DSM 15833 = JCM 10991: 4 reactions and 1 gene.
The model file names no subsystems; reactions are grouped by the subsystem or pathway that their identifiers have in BiGG, VMH, KEGG or MetaCyc, so a group may be only a fragment of its pathway.

1. rxn07312, EC 2.1.1.41
   S-Adenosyl-L-methionine + Cycloartenol ⇌ S-Adenosyl-homocysteine + H+ + 24-Methylenecycloartanol  (cytosol)
   Genes: 1423740_._3_._peg_._1430

2. S-Adenosyl-L-methionine:zymosterol C-methyltransferase, EC 2.1.1.41
   S-Adenosyl-L-methionine + Zymosterol ⇌ S-Adenosyl-homocysteine + H+ + Fecosterol  (cytosol)
   Genes: 1423740_._3_._peg_._1430

3. (S)-2,3-Epoxysqualene mutase (cyclizing, lanosterol-forming), EC 5.4.99.7
   Lanosterol → Squalene 2,3-oxide  (cytosol)

4. squalene,NADPH:oxygen oxidoreductase (2,3-epoxidizing), EC 1.14.13.132, 1.14.99.7
   H2O + NADP + Squalene 2,3-oxide → NADPH + O2 + H+ + Supraene  (cytosol)

Subsystem: Steroid biosynthesis